2702.107 (emmamglass/Gardnerella_Pangenome): Glycolysis / Gluconeogenesis
Organism: Gardnerella vaginalis
20 reactions and 32 genes.
The model file names no subsystems; reactions are grouped by the subsystem or pathway that their identifiers have in BiGG, VMH, KEGG or MetaCyc, so a group may be only a fragment of its pathway.
Identifiers like gvg:HMPREF0421_21170 are KEGG genes, often of other species, which seem to stand in for this genome's matching genes.

- D-Glucose <-> beta-D-Glucose in the cytosol. Aldose 1-epimerase (EC 5.1.3.3), encoded by gvg:HMPREF0421_21170.
- beta-D-Glucose -> beta-D-Glucose 6-phosphate in the cytosol. Polyphosphate:D-glucose 6-phosphotransferase (EC 2.7.1.63), encoded by gvg:HMPREF0421_20797.
- D-glucose-6-phosphate <-> beta-D-Glucose 6-phosphate in the cytosol. Glucose-6-Phosphate Isomerase (EC 5.1.3.15, 5.3.1.9), encoded by gvh:HMPREF9231_0314 or vei:Veis_4222.
- beta-D-Glucose 6-phosphate <-> D-fructose-6-phosphate in the cytosol. Glucose-6-Phosphate Isomerase (EC 5.3.1.9), encoded by gvh:HMPREF9231_0314 or vei:Veis_4222.
- ATP + beta-D-Glucose <-> ADP + H+ + beta-D-Glucose 6-phosphate in the cytosol. Glucokinase (EC 2.7.1.1, 2.7.1.2), encoded by cth:Cthe_0390 or art:Arth_0580 or pmo:Pmob_0855 or gvg:HMPREF0421_20897 or tto:Thethe_01622 or gvg:HMPREF0421_20174.
- 3-Phosphoglycerate <-> 2-Phospho-D-glycerate in the cytosol. 2-Phospho-D-glycerate 2,3-phosphomutase (EC 5.4.2.1, 5.4.2.11, 5.4.2.12), encoded by bths:CNY62_11350 or bcho:BcFMB_06125 or serw:FY030_15480 or ccz:CCALI_02366 or mib:UY43_C0001G0586 or gvg:HMPREF0421_20538.
- 2-Phospho-D-glycerate <-> H2O + Phosphoenolpyruvate in the cytosol. 14-3-2-protein (EC 4.2.1.11), encoded by gvg:HMPREF0421_20718.
- ADP + Phosphoenolpyruvate + H+ <-> ATP + Pyruvate in the cytosol. ATP:pyruvate 2-O-phosphotransferase (EC 2.7.1.40), encoded by gvg:HMPREF0421_20976.
- L-Lactate + NAD <-> Pyruvate + NADH + H+ in the cytosol. (S)-Lactate:NAD+ oxidoreductase (EC 1.1.1.27), encoded by gvh:HMPREF9231_0845 or gvg:HMPREF0421_20527.
- Pyruvate + TPP + H+ -> CO2 + 2-Hydroxyethyl-ThPP in the cytosol. pyruvate dehydrogenase E1 component alpha subunit (EC 1.2.4.1, 2.2.1.6, 4.1.1.1), encoded by gvh:HMPREF9231_0674.
- H2O + Glucose-1-phosphate -> Phosphate + ALPHA-D-GLUCOSE in the cytosol. Alpha-D-Glucose-1-Phosphate Phosphohydrolase (EC 3.1.3.10), encoded by gvh:HMPREF9231_1023.
- ALPHA-D-GLUCOSE -> 6-O-phosphonato-alpha-D-glucopyranose in the cytosol. Polyphosphate:D-glucose 6-phosphotransferase (EC 2.7.1.63), encoded by gvg:HMPREF0421_20797.
- 6-O-phosphonato-alpha-D-glucopyranose <-> 6-O-phosphonato-beta-D-fructofuranose in the cytosol. RXN-6182 (EC 5.3.1.9), encoded by gvh:HMPREF9231_0314 or vei:Veis_4222.
- ATP + ALPHA-D-GLUCOSE <-> ADP + H+ + 6-O-phosphonato-alpha-D-glucopyranose in the cytosol. ATP:alpha-D-glucose 6-phosphotransferase (EC 2.7.1.1, 2.7.1.2), encoded by cth:Cthe_0390 or art:Arth_0580 or pmo:Pmob_0855 or gvg:HMPREF0421_20897 or tto:Thethe_01622 or gvg:HMPREF0421_20174.
- Glucose-1-phosphate <-> D-glucose-6-phosphate in the cytosol. Phosphoglucomutase (EC 5.4.2.2, 5.4.2.5), encoded by stur:STURON_00823 or gvh:HMPREF9231_1168.
- 1,6-di-O-phosphonato-beta-D-fructofuranose <-> Glycerone-phosphate + Glyceraldehyde3-phosphate in the cytosol. 1,6-Diphosphofructose aldolase (EC 4.1.2.13), encoded by gvh:HMPREF9231_1338.
- Glyceraldehyde3-phosphate <-> Glycerone-phosphate in the cytosol. Triosephosphate Isomerase (EC 5.3.1.1), encoded by tgy:X802_05030 or gvg:HMPREF0421_20768.
- NAD + Phosphate + Glyceraldehyde3-phosphate <-> NADH + H+ + 1,3-Bisphospho-D-glycerate in the cytosol. 3-phosphoglyceraldehyde dehydrogenase (EC 1.2.1.12, 1.2.1.59), encoded by gvg:HMPREF0421_21168.
- ATP + 3-Phosphoglycerate <-> 1,3-Bisphospho-D-glycerate + ADP in the cytosol. 3-PGK (EC 2.7.2.3), encoded by gvg:HMPREF0421_20767 or dsd:GD606_04755.
- Ethanol + NAD <-> NADH + H+ + Acetaldehyde in the cytosol. ALCOHOL-DEHYDROG-RXN (EC 1.1.1.1, 1.1.1.71), encoded by gvg:HMPREF0421_21285 or gvg:HMPREF0421_20841.

Genes: gvg:HMPREF0421_20797, gvg:HMPREF0421_21170, bths:CNY62_11350, bcho:BcFMB_06125, serw:FY030_15480, ccz:CCALI_02366, mib:UY43_C0001G0586, gvg:HMPREF0421_20538, gvh:HMPREF9231_0314, vei:Veis_4222, tgy:X802_05030, gvg:HMPREF0421_20768, gvh:HMPREF9231_0845, gvg:HMPREF0421_20527, gvh:HMPREF9231_1023, stur:STURON_00823, gvh:HMPREF9231_1168, gvh:HMPREF9231_1338, gvg:HMPREF0421_21285, gvg:HMPREF0421_20841, cth:Cthe_0390, art:Arth_0580, pmo:Pmob_0855, gvg:HMPREF0421_20897, tto:Thethe_01622, gvg:HMPREF0421_20174, gvg:HMPREF0421_20767, dsd:GD606_04755, gvg:HMPREF0421_21168, gvg:HMPREF0421_20718, gvh:HMPREF9231_0674, gvg:HMPREF0421_20976